One subsystem of SRR9220223.asm1 (Gibbons-Lab/2021_microbiome_course_data), a genome-scale metabolic model of an organism or community that the file does not name: 7 reactions and 6 genes.
The model file names no subsystems; reactions are grouped by the subsystem or pathway that their identifiers have in BiGG, VMH, KEGG or MetaCyc, so a group may be only a fragment of its pathway.

1. Adenosylcobinamide-phosphate synthase, EC 6.3.1.10
   Adenosyl-cobyric acid + D-1-Aminopropan-2-ol O-phosphate + ATP → Adenosyl cobinamide phosphate + ADP + H+ + Phosphate  (cytosol)
   Genes: k141_21_33 or k141_234_70
   Rhea 21896, 21897; KEGG R06529; MetaNetX MNXR95439

2. Hydroxymethylpyrimidine kinase (CTP)
   4-Amino-5-hydroxymethyl-2-methylpyrimidine + CTP → 4-Amino-2-methyl-5-phosphomethylpyrimidine + CDP + H+  (cytosol)
   Genes: k141_258_6
   MetaNetX MNXR143165

3. Hydroxymethylpyrimidine kinase (UTP)
   4-Amino-5-hydroxymethyl-2-methylpyrimidine + UTP → 4-Amino-2-methyl-5-phosphomethylpyrimidine + H+ + UDP  (cytosol)
   Genes: k141_258_6
   MetaNetX MNXR143166

4. Hydroxymethylpyrimidine kinase (GTP)
   4-Amino-5-hydroxymethyl-2-methylpyrimidine + GTP → 4-Amino-2-methyl-5-phosphomethylpyrimidine + GDP + H+  (cytosol)
   Genes: k141_258_6
   MetaNetX MNXR143167

5. 5,10-methylenetetrahydrofolate reductase (FADH2), EC 1.7.99.5
   Flavin adenine dinucleotide reduced + H+ + 5,10-Methylenetetrahydrofolate → 5-Methyltetrahydrofolate + Flavin adenine dinucleotide oxidized  (cytosol)
   Genes: k141_24_10
   MetaNetX MNXR101753

6. Phosphopantothenate-cysteine ligase, EC 6.3.2.5
   D-4'-Phosphopantothenate + CTP + L-Cysteine → N-((R)-4-Phosphopantothenoyl)-L-cysteine + CDP + H+ + Phosphate  (cytosol)
   Genes: k141_321_27
   MetaNetX MNXR103118

7. Protoporphyrinogen oxidase (anaerobic, menaquinone)
   3 Menaquinone 8 + Protoporphyrinogen IX → 3 Menaquinol 8 + Protoporphyrin  (cytosol)
   Genes: k141_99_95
   Rhea 30575, 30576; MetaNetX MNXR103129

Genes: k141_21_33, k141_234_70, k141_258_6, k141_24_10, k141_321_27, k141_99_95

Subsystem: Vitamins and Cofactor Biosynthesis